AGORA2 Lactobacillus paracasei subsp paracasei ATCC 25302: CoA synthesis
Organism: Lactobacillus paracasei subsp paracasei ATCC 25302
9 reactions and 7 genes.
Reactions are grouped by the subsystem they have in other AGORA2 strains.

reaction | equation | compartment | EC | gene rule | PMID
acyl-carrier protein synthase | apoprotein + CoA -> acyl carrier protein + H+ + adenosine 3,5-bismonophosphate(4-) | cytoplasm | 2.7.8.7 | 525337.3.peg.1939 | -
2-dehydropantoate 2-reductase | 2-Dehydropantoate + H+ + NADPH -> NADP+ + (R)-Pantoate | cytoplasm | 1.1.1.169 | 525337.3.27.peg | -
Pantothenate Kinase | ATP + (R)-Pantothenate -> D-4-Phosphopantothenate + ADP + H+ | cytoplasm | 2.7.1.33 | 525337.3.2229_7.peg | -
Phosphopantothenate-Cysteine Ligase | D-4-Phosphopantothenate + ATP + L-cysteine -> N-((R)-4-Phosphopantothenoyl)-L-cysteine + AMP + H+ + Diphosphate | cytoplasm | 6.3.2.-, 6.3.2.5 | 525337.3.peg.864 | -
Phosphopantothenoylcysteine Decarboxylase | N-((R)-4-Phosphopantothenoyl)-L-cysteine + H+ -> CO2 + Pantetheine 4-phosphate | cytoplasm | 4.1.1.36 | 525337.3.864.peg | -
Phosphopantetheine Adenylyltransferase (Ec 2.7.7.3) | ATP + H+ + Pantetheine 4-phosphate -> Dephospho-CoA + Diphosphate | cytoplasm | - | 525337.3.142_15.peg | -
Dephospho Coenzyme A Kinase | ATP + Dephospho-CoA -> ADP + CoA + H+ | cytoplasm | 2.7.1.24 | 525337.3.786_12.peg | -
ATP:Pantothenate 4-Phosphotransferase | ATP + pantetheine <-> ADP + H+ + Pantetheine 4-phosphate | cytoplasm | 2.7.1.33 | 525337.3.2229_7.peg | -
(R)-4-Phosphopantothenate:L-Cysteine Ligase Ec:6.3.2.5 | D-4-Phosphopantothenate + CTP + L-cysteine -> N-((R)-4-Phosphopantothenoyl)-L-cysteine + CMP + H+ + Diphosphate | cytoplasm | 6.3.2.5 | 525337.3.864.peg | -

Genes: 525337.3.peg.1939, 525337.3.786_12.peg, 525337.3.27.peg, 525337.3.2229_7.peg, 525337.3.864.peg, 525337.3.peg.864, 525337.3.142_15.peg